Gut microbiome atlas model msp_0935: Aminoacyl-tRNA biosynthesis
Organism: Peptostreptococcus anaerobius (metagenomic species pangenome msp_0935)
18 reactions.
The model file names no subsystems; reactions are grouped by the subsystem or pathway that their identifiers have in BiGG, VMH, KEGG or MetaCyc, so a group may be only a fragment of its pathway.

1. L-Tyrosine:tRNA(Tyr) ligase (AMP-forming), EC 6.1.1.1
   ATP + H+ + L-Tyrosine + tRNA(Tyr) => PPi + AMP + L-Tyrosyl-tRNA(Tyr)  (cytosol)

2. L-Alanine:tRNA(Ala) ligase (AMP-forming), EC 6.1.1.7
   ATP + L-Alanine + H+ + tRNA(Ala) => PPi + AMP + L-Alanyl-tRNA  (cytosol)

3. L-Arginine:tRNA(Arg) ligase (AMP-forming), EC 6.1.1.19
   ATP + L-Arginine + H+ + tRNA(Arg) => PPi + AMP + L-Arginyl-tRNA  (cytosol)

4. L-Asparagine:tRNA(Asn) ligase (AMP-forming), EC 6.1.1.22
   ATP + H+ + L-Asparagine + tRNA(Asn) => PPi + AMP + Asn-tRNA(Asn)  (cytosol)

5. L-Cysteine:tRNA(Cys) ligase (AMP-forming), EC 6.1.1.16
   ATP + H+ + L-Cysteine + tRNA(Cys) => PPi + AMP + L-Cysteinyl-tRNA(Cys)  (cytosol)

6. L-Glutamine:tRNA(Gln) ligase (AMP-forming), EC 6.1.1.18
   ATP + L-Glutamine + H+ + tRNA(Gln) => PPi + AMP + Gln-tRNA(Gln)  (cytosol)

7. Glycine:tRNA(Gly) ligase (AMP-forming), EC 6.1.1.14
   ATP + Glycine + H+ + tRNA(Gly) => PPi + AMP + Glycyl-tRNA(Gly)  (cytosol)

8. L-Histidine:tRNA(His) ligase (AMP-forming), EC 6.1.1.21
   ATP + H+ + L-Histidine + tRNA(His) => PPi + AMP + L-Histidyl-tRNA(His)  (cytosol)

9. L-Isoleucine:tRNA(Ile) ligase (AMP-forming), EC 6.1.1.5
   ATP + H+ + L-Isoleucine + tRNA(Ile) => PPi + AMP + L-Isoleucyl-tRNA(Ile)  (cytosol)

10. L-Leucine:tRNA(Leu) ligase (AMP-forming), EC 6.1.1.4
   ATP + H+ + L-Leucine + tRNA(Leu) => PPi + AMP + L-Leucyl-tRNA  (cytosol)

11. L-Methionine:tRNAMet ligase (AMP-forming), EC 6.1.1.10
   ATP + L-Methionine + H+ + tRNA(Met) => PPi + AMP + L-Methionyl-tRNA  (cytosol)

12. L-Phenylalanine:tRNA(Ala) ligase (AMP-forming), EC 6.1.1.20
   ATP + L-Phenylalanine + H+ + tRNA(Phe) => PPi + AMP + L-Phenylalanyl-tRNA(Phe)  (cytosol)

13. L-Proline:tRNA(Pro) ligase (AMP-forming), EC 6.1.1.15
   ATP + H+ + L-Proline + tRNA(Pro) => PPi + AMP + L-Prolyl-tRNA(Pro)  (cytosol)

14. L-Serine:tRNA(Ser) ligase (AMP-forming), EC 6.1.1.11
   ATP + L-Serine + tRNA(Ser) => PPi + AMP + L-Seryl-tRNA(Ser)  (cytosol)

15. L-Threonine:tRNA(Thr) ligase (AMP-forming), EC 6.1.1.3
   ATP + L-Threonine + tRNA(Thr) => PPi + AMP + L-Threonyl-tRNA(Thr)  (cytosol)

16. L-Tryptophan -tRNA(Trp) ligase (AMP-forming), EC 6.1.1.2
   ATP + L-Tryptophan + H+ + tRNA(Trp) => PPi + AMP + L-Tryptophanyl-tRNA(Trp)  (cytosol)

17. L-Valine:tRNAVal ligase (AMP-forming), EC 6.1.1.9
   ATP + H+ + L-Valine + tRNA(Val) => PPi + AMP + L-Valyl-tRNA(Val)  (cytosol)

18. L-Aspartate:tRNA(Asp) ligase (AMP-forming), EC 6.1.1.12, 6.1.1.23
   ATP + L-Aspartate + H+ + tRNA(Asp) => PPi + AMP + L-Aspartyl-tRNA(Asp)  (cytosol)